Cofactor and Prosthetic Group Biosynthesis in Bacillus subtilis subsp. subtilis str. 168
Subsystem of pul1_transposed_filled_constrained (YahyaFarooqi/AntiGEM), a genome-scale metabolic model of Bacillus subtilis subsp. subtilis str. 168. It holds 24 reactions and 24 genes.
The model file names no subsystems; reactions are grouped by the subsystem or pathway that their identifiers have in BiGG, VMH, KEGG or MetaCyc, so a group may be only a fragment of its pathway.

1. 4-amino-4-deoxychorismate synthase (ADCS), EC 2.6.1.85
   Chorismate + L-Glutamine => 4-amino-4-deoxychorismate + L-Glutamate  (cytosol)
   Genes: pabB and pabA

2. 4-aminobenzoate synthase (ADCL), EC 4.1.3.38
   4-amino-4-deoxychorismate => 4-Aminobenzoate + H+ + Pyruvate  (cytosol)
   Genes: pabC

3. 1-deoxy-D-xylulose 5-phosphate synthase (DXPS), EC 2.2.1.7
   Glyceraldehyde 3-phosphate + H+ + Pyruvate => CO2 + 1-deoxy-D-xylulose 5-phosphate  (cytosol)
   Genes: dxs

4. 1-deoxy-D-xylulose reductoisomerase (DXPRIi), EC 1.1.1.267
   1-deoxy-D-xylulose 5-phosphate + H+ + NADPH => 2-C-methyl-D-erythritol 4-phosphate + NADP+  (cytosol)
   Genes: dxr

5. 2-C-methyl-D-erythritol 4-phosphate cytidylyltransferase (MEPCT), EC 2.7.7.60
   2-C-methyl-D-erythritol 4-phosphate + CTP + H+ => 4-(cytidine 5'-diphospho)-2-C-methyl-D-erythritol + Diphosphate  (cytosol)
   Genes: ispD

6. 4-(cytidine 5'-diphospho)-2-C-methyl-D-erythritol kinase (CDPMEK), EC 2.7.1.148
   4-(cytidine 5'-diphospho)-2-C-methyl-D-erythritol + ATP => 2-phospho-4-(cytidine 5'-diphospho)-2-C-methyl-D-erythritol + ADP + H+  (cytosol)
   Genes: ispE

7. 2-C-methyl-D-erythritol 2,4-cyclodiphosphate synthase (MECDPS), EC 4.6.1.12
   2-phospho-4-(cytidine 5'-diphospho)-2-C-methyl-D-erythritol => 2-C-methyl-D-erythritol 2,4-cyclodiphosphate + CMP  (cytosol)
   Genes: ispF

8. 2C-methyl-D-erythritol 2,4 cyclodiphosphate dehydratase (MECDPDH2)
   2-C-methyl-D-erythritol 2,4-cyclodiphosphate + NADH => 1-hydroxy-2-methyl-2-(E)-butenyl 4-diphosphate + H2O + NAD+  (cytosol)
   Genes: ispG

9. 1-hydroxy-2-methyl-2-(E)-butenyl 4-diphosphate reductase (dmpp) (DMPPS), EC 1.17.1.2
   1-hydroxy-2-methyl-2-(E)-butenyl 4-diphosphate + H+ + NADH => Dimethylallyl diphosphate + H2O + NAD+  (cytosol)
   Genes: ispH

10. Dimethylallyltranstransferase (DMATT), EC 2.5.1.1
   Dimethylallyl diphosphate + Isopentenyl diphosphate => Geranyl diphosphate + Diphosphate  (cytosol)
   Genes: ispA

11. Geranyltranstransferase (GRTT), EC 2.5.1.10
   Geranyl diphosphate + Isopentenyl diphosphate => Farnesyl diphosphate + Diphosphate  (cytosol)
   Genes: ispA

12. 1-hydroxy-2-methyl-2-(E)-butenyl 4-diphosphate reductase (ipdp) (IPDPS), EC 1.17.1.2
   1-hydroxy-2-methyl-2-(E)-butenyl 4-diphosphate + H+ + NADH => H2O + Isopentenyl diphosphate + NAD+  (cytosol)
   Genes: ispH

13. Dihydrofolate synthase (DHFS), EC 6.3.2.12, 6.3.2.17
   ATP + Dihydropteroate + L-Glutamate => ADP + 7,8-Dihydrofolate + H+ + Phosphate  (cytosol)
   Genes: folC

14. Dihydrofolate reductase (DHFR), EC 1.5.1.3
   7,8-Dihydrofolate + H+ + NADPH => NADP+ + 5,6,7,8-Tetrahydrofolate  (cytosol)
   Genes: dfrA

15. L-aspartate oxidase (ASPO6), EC 1.4.3.16
   L-Aspartate + O2 => Hydrogen peroxide + H+ + Iminoaspartate  (cytosol)
   Genes: nadB

16. Quinolinate synthase (QULNS), EC 2.5.1.72
   Dihydroxyacetone phosphate + Iminoaspartate => 2 H2O + Phosphate + Quinolinate  (cytosol)
   Genes: nadA

17. Nicotinate-nucleotide diphosphorylase (carboxylating) (NNDPR), EC 2.4.2.19
   2 H+ + 5-Phospho-alpha-D-ribose 1-diphosphate + Quinolinate => CO2 + Nicotinate D-ribonucleotide + Diphosphate  (cytosol)
   Genes: nadC

18. GTP cyclohydrolase I (GTPCI), EC 3.5.4.16
   GTP + H2O => 2-Amino-4-hydroxy-6-(erythro-1,2,3-trihydroxypropyl)dihydropteridine triphosphate + Formate + H+  (cytosol)
   Genes: folEA

19. NAD kinase (NADK), EC 2.7.1.23
   ATP + NAD+ => ADP + H+ + NADP+  (cytosol)
   Genes: ppnKA

20. NAD synthase (nh3) (NADS1), EC 6.3.5.1, 6.3.1.5
   ATP + Deamino-NAD+ + Ammonium => AMP + H+ + NAD+ + Diphosphate  (cytosol)
   Genes: nadE

21. O-succinylbenzoate-CoA synthase (SUCBZS), EC 4.2.1.113
   2-Succinyl-6-hydroxy-2,4-cyclohexadiene-1-carboxylate => H2O + O-Succinylbenzoate  (cytosol)
   Genes: menC

22. O-succinylbenzoate-CoA ligase (SUCBZL), EC 6.2.1.26
   ATP + CoA + O-Succinylbenzoate => AMP + Diphosphate + O-Succinylbenzoyl-CoA  (cytosol)
   Genes: menE

23. Naphthoate synthase (NPHS), EC 4.1.3.36
   O-Succinylbenzoyl-CoA => CoA + 1,4-Dihydroxy-2-naphthoate  (cytosol)
   Genes: menB

24. Isochorismate synthase (ICHORS), EC 5.4.4.2
   Chorismate => Isochorismate  (cytosol)
   Genes: menF or dhbC

Genes: pabC, pabB, pabA, nadB, ispE, dfrA, folC, ispA, ispH, folEA, dxr, dxs, ispF, ppnKA, nadE, ispG, ispD, nadC, menB, nadA, menE, menC, menF, dhbC